Calvin-Benson-Bassham cycle in an organism or community that the file does not name
Subsystem of SGB_006 (petemeng/metagenomics-best-practices), a genome-scale metabolic model of an organism or community that the file does not name. It holds 9 reactions and 10 genes.

reaction | equation | compartment | EC | gene rule | PMID
rxn00777_c0: D-ribose-5-phosphate aldose-ketose-isomerase | ribose-5-phosphate <-> D-Ribulose5-phosphate | cytosol | 5.3.1.6 | SGB_006__k141_11662_2 or SGB_006__k141_39600_1 | -
rxn01111_c0: ATP:D-ribulose-5-phosphate 1-phosphotransferase | ATP + D-Ribulose5-phosphate -> H+ + ADP + D-Ribulose 1,5-bisphosphate | cytosol | 2.7.1.19 | SGB_006__k141_20613_14 | -
rxn01116_c0: D-Ribulose-5-phosphate 3-epimerase | D-Ribulose5-phosphate <-> D-Xylulose5-phosphate | cytosol | 5.1.3.1 | SGB_006__k141_12659_14 | -
rxn15114_c0: D-ribose-5-phosphate aldose-ketose-isomerase | alpha-D-Ribose 5-phosphate <-> D-Ribulose5-phosphate | cytosol | 5.3.1.6 | SGB_006__k141_11662_2 or SGB_006__k141_39600_1 | -
rxn01100_c0: ATP:3-phospho-D-glycerate 1-phosphotransferase | ATP + 3-Phosphoglycerate <-> ADP + 1,3-Bisphospho-D-glycerate | cytosol | 2.7.2.3 | SGB_006__k141_56210_1 | -
rxn00781_c0: D-Glyceraldehyde-3-phosphate:NAD+ oxidoreductase(phosphorylating) | Phosphate + NAD + Glyceraldehyde3-phosphate <-> H+ + NADH + 1,3-Bisphospho-D-glycerate | cytosol | 1.2.1.12 | SGB_006__k141_47275_2 or SGB_006__k141_47463_2 or SGB_006__k141_50291_2 or SGB_006__k141_56210_2 | -
rxn00782_c0: D-Glyceraldehyde-3-phosphate:NADP+ oxidoreductase(phosphorylating) | H+ + NADPH + 1,3-Bisphospho-D-glycerate -> Phosphate + NADP + Glyceraldehyde3-phosphate | cytosol | 1.2.1.13 | SGB_006__k141_47275_2 or SGB_006__k141_47463_2 or SGB_006__k141_50291_2 or SGB_006__k141_56210_2 | -
rxn00747_c0: D-glyceraldehyde-3-phosphate aldose-ketose-isomerase | Glyceraldehyde3-phosphate <-> Glycerone-phosphate | cytosol | 5.3.1.1 | SGB_006__k141_37410_3 | -
rxn33862_c0: Ribulose Phosphate 3 Epimerase | L-ribulose-5-phosphate <-> L-Xylulose 5-phosphate | cytosol | 5.1.3.1 | SGB_006__k141_12659_14 | -

Genes: SGB_006__k141_37410_3, SGB_006__k141_11662_2, SGB_006__k141_39600_1, SGB_006__k141_47275_2, SGB_006__k141_47463_2, SGB_006__k141_50291_2, SGB_006__k141_56210_2, SGB_006__k141_56210_1, SGB_006__k141_20613_14, SGB_006__k141_12659_14